One subsystem of AGORA2 Bacillus wiedmannii BAG6X1 1, a genome-scale metabolic model of Bacillus wiedmannii BAG6X1 1, version 2.01: 71 reactions and 49 genes.

- 2,3-cyclic UMP(1-) + Water => 3-UMP(2-) + proton in the cytosol. 2,3-Cyclic UMP 3-nucleotidohydrolase (EC 3.1.4.16), encoded by Bacillus_wiedmannii_BAG6X1_1__.RAST.CDS.3364 or Bacillus_wiedmannii_BAG6X1_1__.RAST.CDS.2254 or Bacillus_wiedmannii_BAG6X1_1__.RAST.CDS.3833.
- 2,3-Cyclic CMP + Water => 3-cmp + proton in the cytosol. 2,3-Cyclic CMP 3-nucleotidohydrolase (EC 3.1.4.16), encoded by Bacillus_wiedmannii_BAG6X1_1__.RAST.CDS.2254 or Bacillus_wiedmannii_BAG6X1_1__.RAST.CDS.3364 or Bacillus_wiedmannii_BAG6X1_1__.RAST.CDS.3833.
- 2,3-Cyclic AMP + Water => 3-AMP(2-) + proton in the cytosol. 2,3-Cyclic AMP 3-nucleotidohydrolase (EC 3.1.4.16), encoded by Bacillus_wiedmannii_BAG6X1_1__.RAST.CDS.3833 or Bacillus_wiedmannii_BAG6X1_1__.RAST.CDS.3364 or Bacillus_wiedmannii_BAG6X1_1__.RAST.CDS.2254.
- 2,3-Cyclic GMP + Water => 3-GMP + proton in the cytosol. 2,3-Cyclic GMP 3-nucleotidohydrolase (EC 3.1.4.16), encoded by Bacillus_wiedmannii_BAG6X1_1__.RAST.CDS.3833 or Bacillus_wiedmannii_BAG6X1_1__.RAST.CDS.3364 or Bacillus_wiedmannii_BAG6X1_1__.RAST.CDS.2254.
- AMP + ATP <=> 2 ADP in the cytosol. Adenylate Kinase (EC 2.7.4.3), encoded by 1053194.3.5529_17.peg.
- AMP + triphosphate(5-) <=> ADP + Diphosphate in the cytosol. adenylate kinase (Inorganic triphosphate) (EC 2.7.4.3), encoded by Bacillus_wiedmannii_BAG6X1_1__.RAST.CDS.5602.
- AMP + GTP <=> ADP + GDP in the cytosol. Adentylate Kinase (GTP) (EC 2.7.4.10, 2.7.4.4), encoded by 1053194.3.5529_17.peg.
- ATP => 3,5-cyclic AMP(1-) + Diphosphate in the cytosol. Adenylate Cyclase (EC 4.6.1.1), encoded by Bacillus_wiedmannii_BAG6X1_1__.RAST.CDS.682 or Bacillus_wiedmannii_BAG6X1_1__.RAST.CDS.682.
- ADPribose + Water => AMP + 2 proton + alpha-D-Ribose 5-phosphate in the cytosol. ADPribose Diphosphatase (EC 3.6.1.13), encoded by Bacillus_wiedmannii_BAG6X1_1__.RAST.CDS.3804.
- Water + adenosine 3,5-bismonophosphate(4-) => AMP + hydrogenphosphate in the cytosol. 3, 5-Bisphosphate Nucleotidase (EC 3.1.3.7, 3.1.3.97), no gene assigned.
- ATP + Cytidine => ADP + CMP + proton in the cytosol. ATPcytidine 5-Phosphotransferase (EC 2.7.1.213, 2.7.1.48), encoded by Bacillus_wiedmannii_BAG6X1_1__.RAST.CDS.4097 or (Bacillus_wiedmannii_BAG6X1_1__.RAST.CDS.2606 or Bacillus_wiedmannii_BAG6X1_1__.RAST.CDS.2538).
- Cytidine + GTP => CMP + GDP + proton in the cytosol. cytidine kinase (GTP) (EC 2.7.1.213, 2.7.1.48), encoded by Bacillus_wiedmannii_BAG6X1_1__.RAST.CDS.4097 or (Bacillus_wiedmannii_BAG6X1_1__.RAST.CDS.2606 or Bacillus_wiedmannii_BAG6X1_1__.RAST.CDS.2538).
- ATP + CMP <=> ADP + CDP in the cytosol. Cytidylate Kinase (CMP) (EC 2.7.4.14, 2.7.4.25), encoded by Bacillus_wiedmannii_BAG6X1_1__.RAST.CDS.970.
- AMP + CTP <=> ADP + CDP in the cytosol. adenylate kinase (CTP), encoded by 1053194.3.5529_17.peg.
- ATP + CDP <=> ADP + CTP in the cytosol. Nucleoside-Diphosphate Kinase (ATP:CDP) (EC 2.7.4.6), encoded by Bacillus_wiedmannii_BAG6X1_1__.RAST.CDS.988.
- CTP + Reduced thioredoxin => dCTP + Water + Oxidized thioredoxin in the cytosol. ribonucleoside-triphosphate reductase (CTP) (EC 1.17.4.2), encoded by Bacillus_wiedmannii_BAG6X1_1__.RAST.CDS.3280.
- AMP + dCTP <=> ADP + dCDP in the cytosol. adenylate kinase (dCTP), encoded by 1053194.3.5529_17.peg.
- ATP + dCMP <=> ADP + dCDP in the cytosol. Cytidylate Kinase (dCMP) (EC 2.7.4.13, 2.7.4.14, 2.7.4.25), encoded by Bacillus_wiedmannii_BAG6X1_1__.RAST.CDS.970.
- ATP + dCDP <=> ADP + dCTP in the cytosol. Nucleoside-Diphosphate Kinase (ATP:dCDP) (EC 2.7.4.6), encoded by Bacillus_wiedmannii_BAG6X1_1__.RAST.CDS.988.
- CDP + Reduced thioredoxin => dCDP + Water + Oxidized thioredoxin in the cytosol. Ribonucleoside-Diphosphate Reductase (CDP) (EC 1.17.4.1), encoded by Bacillus_wiedmannii_BAG6X1_1__.RAST.CDS.823 and (Bacillus_wiedmannii_BAG6X1_1__.RAST.CDS.825 or Bacillus_wiedmannii_BAG6X1_1__.RAST.CDS.824) and Bacillus_wiedmannii_BAG6X1_1__.RAST.CDS.826.
- ATP + Deoxyuridine => ADP + dUMP + proton in the cytosol. Deoxyuridine Kinase (ATP:Deoxyuridine) (EC 2.7.1.145, 2.7.1.21), encoded by Bacillus_wiedmannii_BAG6X1_1__.RAST.CDS.5074.
- dUMP + 5,10-Methylenetetrahydrofolate => 7,8-Dihydrofolate + dTMP in the cytosol. Thymidylate Synthase (EC 2.1.1.45), encoded by 1053194.3.1708_20.peg.
- ATP + dTMP => ADP + dTDP in the cytosol. DTMP Kinase (EC 2.7.4.12, 2.7.4.13, 2.7.4.9), encoded by Bacillus_wiedmannii_BAG6X1_1__.RAST.CDS.5808.
- AMP + dTTP <=> ADP + dTDP in the cytosol. adenylate kinase (dTTP), encoded by 1053194.3.5529_17.peg.
- ATP + dTDP <=> ADP + dTTP in the cytosol. Nucleoside-Diphosphate Kinase (ATP:dTDP) (EC 2.7.4.6), encoded by Bacillus_wiedmannii_BAG6X1_1__.RAST.CDS.988.
- Deoxyuridine + hydrogenphosphate <=> 2-Deoxy-D-ribose 1-phosphate + uracil in the cytosol. Deoxyuridine Phosphorylase (EC 2.4.2.1, 2.4.2.2, 2.4.2.3, 2.4.2.4), encoded by (Bacillus_wiedmannii_BAG6X1_1__.RAST.CDS.3796 or Bacillus_wiedmannii_BAG6X1_1__.RAST.CDS.4664 or Bacillus_wiedmannii_BAG6X1_1__.RAST.CDS.936) or (Bacillus_wiedmannii_BAG6X1_1__.RAST.CDS.3795 or Bacillus_wiedmannii_BAG6X1_1__.RAST.CDS.1341).
- Water + Inosine => Hypoxanthine + D-ribose in the cytosol. Inosine hydrolase (EC 3.2.2.8), encoded by Bacillus_wiedmannii_BAG6X1_1__.RAST.CDS.2682 or Bacillus_wiedmannii_BAG6X1_1__.RAST.CDS.2413 or Bacillus_wiedmannii_BAG6X1_1__.RAST.CDS.4849 or Bacillus_wiedmannii_BAG6X1_1__.RAST.CDS.2192 or Bacillus_wiedmannii_BAG6X1_1__.RAST.CDS.1876 or Bacillus_wiedmannii_BAG6X1_1__.RAST.CDS.3227.
- ATP + GDP <=> ADP + GTP in the cytosol. Nucleoside-Diphosphate Kinase (ATP:GDP) (EC 2.7.4.6), encoded by Bacillus_wiedmannii_BAG6X1_1__.RAST.CDS.988.
- ATP + UDP <=> ADP + UTP in the cytosol. Nucleoside-Diphosphate Kinase (ATP:UDP) (EC 2.7.4.6), encoded by 1053194.3.980_16.peg.
- ATP + Ammonium + UTP => ADP + CTP + 2 proton + hydrogenphosphate in the cytosol. CTP Synthase (NH3) (EC 6.3.4.2), encoded by Bacillus_wiedmannii_BAG6X1_1__.RAST.CDS.5082.
- Cytidine + UTP => CMP + proton + UDP in the cytosol. UTPcytidine 5-phosphotransferase (EC 2.7.1.48), encoded by Bacillus_wiedmannii_BAG6X1_1__.RAST.CDS.4097 or (Bacillus_wiedmannii_BAG6X1_1__.RAST.CDS.2538 or Bacillus_wiedmannii_BAG6X1_1__.RAST.CDS.2606).
- Reduced thioredoxin + UTP => dUTP + Water + Oxidized thioredoxin in the cytosol. ribonucleoside-triphosphate reductase (UTP) (EC 1.17.4.2), encoded by Bacillus_wiedmannii_BAG6X1_1__.RAST.CDS.3280.
- AMP + dUTP <=> ADP + dUDP in the cytosol. adenylate kinase (dUTP), encoded by 1053194.3.5529_17.peg.
- ATP + dUDP <=> ADP + dUTP in the cytosol. Nucleoside-Diphosphate Kinase (ATP:dUDP) (EC 2.7.4.6), encoded by Bacillus_wiedmannii_BAG6X1_1__.RAST.CDS.988.
- AMP + UTP <=> ADP + UDP in the cytosol. Uridine triphosphate:AMP phosphotransferase (EC 2.7.4.10), encoded by 1053194.3.5529_17.peg.
- AMP + Water => Adenosine + hydrogenphosphate in the cytosol. 5-Nucleotidase (AMP) (EC 3.1.3.5), encoded by Bacillus_wiedmannii_BAG6X1_1__.RAST.CDS.3810 or Bacillus_wiedmannii_BAG6X1_1__.RAST.CDS.2660.
- Adenosine + hydrogenphosphate <=> Adenine + alpha-D-Ribose 1-phosphate in the cytosol. Purine-Nucleoside Phosphorylase (Adenosine) (EC 2.4.2.1), encoded by Bacillus_wiedmannii_BAG6X1_1__.RAST.CDS.936 or Bacillus_wiedmannii_BAG6X1_1__.RAST.CDS.4664 or Bacillus_wiedmannii_BAG6X1_1__.RAST.CDS.3796.
- Adenine + Water + proton => Hypoxanthine + Ammonium in the cytosol. adenine deaminase (EC 3.5.4.2), encoded by Bacillus_wiedmannii_BAG6X1_1__.RAST.CDS.2552.
- hydrogenphosphate + xanthosine <=> alpha-D-Ribose 1-phosphate + Xanthine in the cytosol. Purine-Nucleoside Phosphorylase (Xanthosine) (EC 2.4.2.-, 2.4.2.1), encoded by Bacillus_wiedmannii_BAG6X1_1__.RAST.CDS.936 or Bacillus_wiedmannii_BAG6X1_1__.RAST.CDS.4664 or Bacillus_wiedmannii_BAG6X1_1__.RAST.CDS.3796.
- Water + Guanosine 3,5-bis(diphosphate) => GDP + Diphosphate in the cytosol. guanosine-3,5-bis(diphosphate) 3-diphosphatase (EC 3.1.7.2), encoded by Bacillus_wiedmannii_BAG6X1_1__.RAST.CDS.2368.
- ADP + Reduced thioredoxin => dADP + Water + Oxidized thioredoxin in the cytosol. Ribonucleoside-Diphosphate Reductase (ADP) (EC 1.17.4.1), encoded by Bacillus_wiedmannii_BAG6X1_1__.RAST.CDS.823 and Bacillus_wiedmannii_BAG6X1_1__.RAST.CDS.826 and (Bacillus_wiedmannii_BAG6X1_1__.RAST.CDS.825 or Bacillus_wiedmannii_BAG6X1_1__.RAST.CDS.824).
- AMP + dATP <=> ADP + dADP in the cytosol. adenylate kinase (dATP), encoded by 1053194.3.5529_17.peg.
- dATP + GMP <=> dADP + GDP in the cytosol. guanylate kinase (GMPdATP) (EC 2.7.4.8), encoded by Bacillus_wiedmannii_BAG6X1_1__.RAST.CDS.3569.
- ATP + dADP <=> ADP + dATP in the cytosol. Nucleoside-Diphosphate Kinase (ATP:dADP) (EC 2.7.4.6), encoded by Bacillus_wiedmannii_BAG6X1_1__.RAST.CDS.988.
- ATP + dAMP(2-) <=> ADP + dADP in the cytosol. ATP:AMP Phosphotransferase Ec:2.7.4.11, encoded by Bacillus_wiedmannii_BAG6X1_1__.RAST.CDS.5602.
- GDP + Reduced thioredoxin => dGDP + Water + Oxidized thioredoxin in the cytosol. Ribonucleoside-Diphosphate Reductase (GDP) (EC 1.17.4.1), encoded by Bacillus_wiedmannii_BAG6X1_1__.RAST.CDS.823 and (Bacillus_wiedmannii_BAG6X1_1__.RAST.CDS.824 or Bacillus_wiedmannii_BAG6X1_1__.RAST.CDS.825) and Bacillus_wiedmannii_BAG6X1_1__.RAST.CDS.826.
- AMP + dGTP <=> ADP + dGDP in the cytosol. adenylate kinase (dGTP), encoded by 1053194.3.5529_17.peg.
- ATP + dGMP <=> ADP + dGDP in the cytosol. Deoxyguanylate Kinase (dGMP:ATP) (EC 2.7.4.12, 2.7.4.13, 2.7.4.8), encoded by Bacillus_wiedmannii_BAG6X1_1__.RAST.CDS.3569.
- ATP + dGDP <=> ADP + dGTP in the cytosol. Nucleoside-Diphosphate Kinase (ATP:dGDP) (EC 2.7.4.6), encoded by Bacillus_wiedmannii_BAG6X1_1__.RAST.CDS.988.
- Reduced thioredoxin + UDP => dUDP + Water + Oxidized thioredoxin in the cytosol. Ribonucleoside-Diphosphate Reductase (UDP) (EC 1.17.4.1), encoded by Bacillus_wiedmannii_BAG6X1_1__.RAST.CDS.823 and (Bacillus_wiedmannii_BAG6X1_1__.RAST.CDS.824 or Bacillus_wiedmannii_BAG6X1_1__.RAST.CDS.825) and Bacillus_wiedmannii_BAG6X1_1__.RAST.CDS.826.
- ATP + Reduced thioredoxin => dATP + Water + Oxidized thioredoxin in the cytosol. ribonucleoside-triphosphate reductase (ATP) (EC 1.17.4.2), encoded by Bacillus_wiedmannii_BAG6X1_1__.RAST.CDS.3280.
- GTP + Reduced thioredoxin => dGTP + Water + Oxidized thioredoxin in the cytosol. ribonucleoside-triphosphate reductase (GTP) (EC 1.17.4.2), encoded by Bacillus_wiedmannii_BAG6X1_1__.RAST.CDS.3280.
- ATP + proton + sulfate => 5-adenylyl sulfate(2-) + Diphosphate in the cytosol. Sulfate Adenylyltransferase (EC 2.7.7.4), encoded by 1053194.3.198_4.peg or 1053194.3.200_11.peg.
- 5-adenylyl sulfate(2-) + ATP => ADP + proton + Phosphoadenosine phosphosulfate in the cytosol. Adenylyl-Sulfate Kinase (EC 2.7.1.25), encoded by 1053194.3.889.peg.
- ATP + Thymidine => ADP + dTMP + proton in the cytosol. Thymidine Kinase (ATP:Thymidine) (EC 2.7.1.145, 2.7.1.21), encoded by Bacillus_wiedmannii_BAG6X1_1__.RAST.CDS.5074.
- ATP + UMP => ADP + UDP in the cytosol. uridylate kinase (UMP) (EC 2.7.4.22), encoded by 1053194.3.1209_15.peg or 1053194.3.3469_15.peg.
- L-aspartate + GTP + IMP => N6-(1,2-Dicarboxyethyl)-AMP + GDP + 2 proton + hydrogenphosphate in the cytosol. Adenylosuccinate Synthase (EC 6.3.4.4), encoded by 1053194.3.5144.peg.
- Cytidine + ITP(3-) => CMP + proton + IDP(3-) in the cytosol. ITPcytidine 5-phosphotransferase (EC 2.7.4.14), encoded by Bacillus_wiedmannii_BAG6X1_1__.RAST.CDS.970.
- ATP + IDP(3-) <=> ADP + ITP(3-) in the cytosol. Nucleoside-Diphosphate Kinase (ATP:IDP) (EC 2.7.4.6), encoded by Bacillus_wiedmannii_BAG6X1_1__.RAST.CDS.988.
- ATP + 2-deoxyadenosine => ADP + dAMP(2-) + proton in the cytosol. Deoxyadenosine Kinase (EC 2.7.1.145, 2.7.1.74, 2.7.1.76), encoded by (Bacillus_wiedmannii_BAG6X1_1__.RAST.CDS.5252 or Bacillus_wiedmannii_BAG6X1_1__.RAST.CDS.5253) and (Bacillus_wiedmannii_BAG6X1_1__.RAST.CDS.5252 or Bacillus_wiedmannii_BAG6X1_1__.RAST.CDS.5253).
- dAMP(2-) + Water => 2-deoxyadenosine + hydrogenphosphate in the cytosol. 5-Nucleotidase (dAMP) (EC 3.1.3.5, 3.1.3.89), encoded by Bacillus_wiedmannii_BAG6X1_1__.RAST.CDS.2660 or Bacillus_wiedmannii_BAG6X1_1__.RAST.CDS.3810.
- ATP + GMP <=> ADP + GDP in the cytosol. Guanylate Kinase (GMP:ATP) (EC 2.7.4.8), encoded by Bacillus_wiedmannii_BAG6X1_1__.RAST.CDS.3569.
- GMP + 2 proton + Nicotinamide adenine dinucleotide phosphate - reduced => IMP + Nicotinamide adenine dinucleotide phosphate + Ammonium in the cytosol. GMP Reductase (EC 1.7.1.7), encoded by 1053194.3.5133.peg.
- Water + IMP + Nicotinamide adenine dinucleotide => proton + Nicotinamide adenine dinucleotide - reduced + Xanthosine 5-phosphate in the cytosol. IMP Dehydrogenase (EC 1.1.1.205), encoded by 1053194.3.5407_19.peg.
- ATP + L-glutamine + Water + Xanthosine 5-phosphate => AMP + L-glutamate + GMP + 2 proton + Diphosphate in the cytosol. GMP Synthase (EC 6.3.5.2), encoded by 1053194.3.5174_17.peg.
- GMP + Water => Guanosine + hydrogenphosphate in the cytosol. 5-Nucleotidase (GMP) (EC 3.1.3.5), encoded by Bacillus_wiedmannii_BAG6X1_1__.RAST.CDS.3810 or Bacillus_wiedmannii_BAG6X1_1__.RAST.CDS.2660.
- Guanosine + Water => Guanine + D-ribose in the cytosol. Guanosine ribohydrolase (EC 3.2.2.1), encoded by Bacillus_wiedmannii_BAG6X1_1__.RAST.CDS.2413 or Bacillus_wiedmannii_BAG6X1_1__.RAST.CDS.2682 or Bacillus_wiedmannii_BAG6X1_1__.RAST.CDS.4849 or Bacillus_wiedmannii_BAG6X1_1__.RAST.CDS.2192 or Bacillus_wiedmannii_BAG6X1_1__.RAST.CDS.1876 or Bacillus_wiedmannii_BAG6X1_1__.RAST.CDS.3227.
- Water + Xanthosine 5-phosphate => hydrogenphosphate + xanthosine in the cytosol. 5-Nucleotidase (XMP) (EC 3.1.3.5), encoded by Bacillus_wiedmannii_BAG6X1_1__.RAST.CDS.3810 or Bacillus_wiedmannii_BAG6X1_1__.RAST.CDS.2660.
- Water + xanthosine => D-ribose + Xanthine in the cytosol. Xanthosine hydrolase (EC 3.2.2.8), encoded by Bacillus_wiedmannii_BAG6X1_1__.RAST.CDS.3227 or Bacillus_wiedmannii_BAG6X1_1__.RAST.CDS.2192 or Bacillus_wiedmannii_BAG6X1_1__.RAST.CDS.1876 or Bacillus_wiedmannii_BAG6X1_1__.RAST.CDS.4849 or Bacillus_wiedmannii_BAG6X1_1__.RAST.CDS.2413 or Bacillus_wiedmannii_BAG6X1_1__.RAST.CDS.2682.
- dGMP + Water => Deoxyguanosine + hydrogenphosphate in the cytosol. 5-Nucleotidase (dGMP) (EC 3.1.3.5, 3.1.3.89), encoded by Bacillus_wiedmannii_BAG6X1_1__.RAST.CDS.2660 or Bacillus_wiedmannii_BAG6X1_1__.RAST.CDS.3810.
- ATP + Deoxyguanosine => ADP + dGMP + proton in the cytosol. ATP:Deoxyguanosine 5-Phosphotransferase (EC 2.7.1.113), encoded by (Bacillus_wiedmannii_BAG6X1_1__.RAST.CDS.5252 or Bacillus_wiedmannii_BAG6X1_1__.RAST.CDS.5253) and (Bacillus_wiedmannii_BAG6X1_1__.RAST.CDS.5252 or Bacillus_wiedmannii_BAG6X1_1__.RAST.CDS.5253).

Genes: Bacillus_wiedmannii_BAG6X1_1__.RAST.CDS.3364, Bacillus_wiedmannii_BAG6X1_1__.RAST.CDS.2254, Bacillus_wiedmannii_BAG6X1_1__.RAST.CDS.3833, Bacillus_wiedmannii_BAG6X1_1__.RAST.CDS.2552, 1053194.3.5529_17.peg, Bacillus_wiedmannii_BAG6X1_1__.RAST.CDS.5602, Bacillus_wiedmannii_BAG6X1_1__.RAST.CDS.682, Bacillus_wiedmannii_BAG6X1_1__.RAST.CDS.3804, 1053194.3.889.peg, 1053194.3.5144.peg, Bacillus_wiedmannii_BAG6X1_1__.RAST.CDS.5082, Bacillus_wiedmannii_BAG6X1_1__.RAST.CDS.4097, Bacillus_wiedmannii_BAG6X1_1__.RAST.CDS.2606, Bacillus_wiedmannii_BAG6X1_1__.RAST.CDS.2538, Bacillus_wiedmannii_BAG6X1_1__.RAST.CDS.970, Bacillus_wiedmannii_BAG6X1_1__.RAST.CDS.5252, Bacillus_wiedmannii_BAG6X1_1__.RAST.CDS.5253, Bacillus_wiedmannii_BAG6X1_1__.RAST.CDS.3569, Bacillus_wiedmannii_BAG6X1_1__.RAST.CDS.5808, Bacillus_wiedmannii_BAG6X1_1__.RAST.CDS.5074, Bacillus_wiedmannii_BAG6X1_1__.RAST.CDS.3796, Bacillus_wiedmannii_BAG6X1_1__.RAST.CDS.4664, Bacillus_wiedmannii_BAG6X1_1__.RAST.CDS.936, Bacillus_wiedmannii_BAG6X1_1__.RAST.CDS.3795, Bacillus_wiedmannii_BAG6X1_1__.RAST.CDS.1341, 1053194.3.5133.peg, 1053194.3.5174_17.peg, Bacillus_wiedmannii_BAG6X1_1__.RAST.CDS.2413, Bacillus_wiedmannii_BAG6X1_1__.RAST.CDS.2682, Bacillus_wiedmannii_BAG6X1_1__.RAST.CDS.4849, Bacillus_wiedmannii_BAG6X1_1__.RAST.CDS.2192, Bacillus_wiedmannii_BAG6X1_1__.RAST.CDS.1876, Bacillus_wiedmannii_BAG6X1_1__.RAST.CDS.3227, 1053194.3.5407_19.peg, Bacillus_wiedmannii_BAG6X1_1__.RAST.CDS.988, 1053194.3.980_16.peg, Bacillus_wiedmannii_BAG6X1_1__.RAST.CDS.3810, Bacillus_wiedmannii_BAG6X1_1__.RAST.CDS.2660, Bacillus_wiedmannii_BAG6X1_1__.RAST.CDS.2368, Bacillus_wiedmannii_BAG6X1_1__.RAST.CDS.823, Bacillus_wiedmannii_BAG6X1_1__.RAST.CDS.826, Bacillus_wiedmannii_BAG6X1_1__.RAST.CDS.825, Bacillus_wiedmannii_BAG6X1_1__.RAST.CDS.824, Bacillus_wiedmannii_BAG6X1_1__.RAST.CDS.3280, 1053194.3.198_4.peg, 1053194.3.200_11.peg, 1053194.3.1708_20.peg, 1053194.3.1209_15.peg, 1053194.3.3469_15.peg

Subsystem: Nucleotide interconversion